iCN718 strain model 1401639.4: Sulfur metabolism
Organism: Acinetobacter baumannii strain 1401639.4
6 reactions and 6 genes.

reaction | equation | compartment | EC | gene rule | PMID
Sulfate adenylyltransferase | ATP C10H12N5O13P3 + H+ + Sulfate → Adenosine 5'-phosphosulfate + Diphosphate | cytosol | 2.7.7.4 | ABAYE2790 and ABAYE2791 | -
Adenylyl-sulfate kinase | Adenosine 5'-phosphosulfate + ATP C10H12N5O13P3 → ADP C10H12N5O10P2 + H+ + 3'-Phosphoadenylyl sulfate | cytosol | 2.7.1.25 | ABAYE2790 | -
Phosphoadenylyl-sulfate reductase (thioredoxin) | 3'-Phosphoadenylyl sulfate + Reduced thioredoxin → 2 H+ + Adenosine 3',5'-bisphosphate + Sulfite + Oxidized thioredoxin | cytosol | 1.8.4.8 | ABAYE0709 | -
3',5'-bisphosphate nucleotidase | H2O + Adenosine 3',5'-bisphosphate → AMP C10H12N5O7P + Phosphate | cytosol | 3.1.3.7, 3.1.3.97 | ABAYE2037 | -
Sulfite reductase (NADPH2) | 5 H+ + 3 NADPH + Sulfite → 3 H2O + Hydrogen sulfide + 3 NADP+ | cytosol | 1.8.1.2 | ABAYE0634 or ABAYE0682 | -
SULRSI | 3 H2O + 3 NADP+ + Selenite → 4 H+ + 3 NADPH + Selenate | cytosol | - | ABAYE0634 | -

Genes: ABAYE2790, ABAYE2791, ABAYE0709, ABAYE0634, ABAYE0682, ABAYE2037